# Starch and sucrose metabolism - Mannheimia haemolytica D171
KEGG pathway mham00500
Organism: Mannheimia haemolytica D171 (Prokaryotes > Bacteria > other Gammaproteobacteria > Mannheimia)
Genes are placed on KEGG's reference pathway by orthology. The organism may not use every step.
Class: Metabolism > Carbohydrate metabolism

## Glycogen biosynthesis, glucose-1P => glycogen/starch (module M00854, complete in this genome)
(1) D-Glucose 1-phosphate => UDP-glucose. UTP + D-Glucose 1-phosphate <=> Diphosphate + UDP-glucose (R00289, EC 2.7.7.9). Catalysed by UTP--glucose-1-phosphate uridylyltransferase: J450_01360.
(2) UDP-glucose => Amylose. Reaction R00292. No gene is listed for this step.
(3) From the substrate of step 1: D-Glucose 1-phosphate => ADP-glucose. ATP + D-Glucose 1-phosphate <=> Diphosphate + ADP-glucose (R00948, EC 2.7.7.27). Catalysed by glucose-1-phosphate adenylyltransferase: J450_11780.
(4) ADP-glucose => Amylose. ADP-glucose + Amylose <=> ADP + Amylose (R02421, EC 2.4.1.21). Catalysed by starch synthase: glgA (J450_11785).
(5) Amylose <=> Starch (R02110, EC 2.4.1.18). Catalysed by 1,4-alpha-glucan branching enzyme: J450_11770.

## Further reactions
* Starch => D-Glucose 1-phosphate. Starch + Orthophosphate <=> Amylose + D-Glucose 1-phosphate (R02111, EC 2.4.1.1). Catalysed by glycogen phosphorylase: J450_03675, J450_11790; 4-alpha-glucanotransferase: J450_03680, J450_09985; glycogen debranching enzyme: J450_11775.
* D-Glucose 6-phosphate <=> D-Fructose 6-phosphate (R00771, EC 5.3.1.9). Catalysed by glucose-6-phosphate isomerase: J450_03170.
* alpha,alpha-Trehalose => alpha,alpha'-Trehalose 6-phosphate. alpha,alpha-Trehalose + Protein N(pi)-phospho-L-histidine <=> alpha,alpha'-Trehalose 6-phosphate + Protein histidine (R02780, EC 2.7.1.201). Catalysed by sugar PTS system EIIA component: J450_08855.
* Cellobiose => 6-Phospho-beta-D-glucosyl-(1,4)-D-glucose. Protein N(pi)-phospho-L-histidine + Cellobiose <=> Protein histidine + 6-Phospho-beta-D-glucosyl-(1,4)-D-glucose (R11172, EC 2.7.1.205). Catalysed by cellobiose PTS system EIIC component: J450_08165.
* Starch <=> Dextrin + Maltose (R02112, EC 3.2.1.1). Catalysed by alpha-amylase: malS (J450_03665).
* Maltose => Maltose 6'-phosphate. Protein N(pi)-phospho-L-histidine + Maltose <=> Protein histidine + Maltose 6'-phosphate (R04111, EC 2.7.1.208). Catalysed by sugar PTS system EIIA component: J450_08855.
* Maltose => D-Glucose + Amylose. Amylose + n D-Glucose <=> n Maltose (R05196, EC 2.4.1.25). Catalysed by 4-alpha-glucanotransferase: J450_03680, J450_09985.
* Maltodextrin => Maltose. Maltodextrin + H2O <=> Maltose (R11262, EC 3.2.1.1). Catalysed by alpha-amylase: malS.
* Sucrose => D-Glucose + D-Fructose. Sucrose + H2O <=> D-Fructose + D-Glucose (R00801, EC 3.2.1.26). Catalysed by beta-fructofuranosidase: J450_08870.
* D-Fructose => D-Fructose 6-phosphate. ATP + D-Fructose <=> ADP + D-Fructose 6-phosphate (R00760, EC 2.7.1.4). Catalysed by fructokinase: J450_08865.
* Sucrose => Sucrose 6-phosphate. Sucrose + Protein N(pi)-phospho-L-histidine <=> Sucrose 6-phosphate + Protein histidine (R00811, EC 2.7.1.211). Catalysed by sucrose PTS system EIIBCA or EIIBC component: J450_08830.
* Sucrose 6-phosphate => D-Fructose + D-Glucose 6-phosphate. Sucrose 6-phosphate + H2O <=> D-Fructose + D-Glucose 6-phosphate (R03921, EC 3.2.1.26). Catalysed by beta-fructofuranosidase: J450_08870.

## Modules complete in this genome
* Glycogen biosynthesis, glucose-1P => glycogen/starch (M00854)
